Porphyrin and chlorophyll metabolism in Bacteroides ovatus
Subsystem of Bacteroides_ovatus (ChildrenGutMicrobialGEMs), a genome-scale metabolic model of Bacteroides ovatus. It holds 23 reactions.

- Dimethylbenzimidazole + Nicotinate ribonucleotide ⇌ H+ + Niacin + alpha-Ribazole 5'-phosphate in the cyrosol. Nicotinate-nucleotide:dimethylbenzimidazole (EC 2.4.2.21), no gene assigned.
- H2O + alpha-Ribazole 5'-phosphate → H+ + Phosphate + alpha-Ribazole in the cyrosol. alpha-ribazole 5-phosphate phosphatase (EC 3.1.3.73), no gene assigned.
- Adenosylcobinamide-GDP + alpha-Ribazole → GMP + Calomide in the cyrosol. Adenosylcobalamin 5'-phosphate synthase (EC 2.7.8.26), encoded by unknown gene.
- ATP + Cbl ⇌ Triphosphate + Calomide in the cyrosol. cob(I)alamin adenosyltransferase (EC 2.5.1.17), no gene assigned.
- ATP + Cobinamide ⇌ Adenosyl cobinamide + Triphosphate in the cyrosol. ATP:cobinamide Cobeta-adenosyltransferase (EC 2.5.1.17), no gene assigned.
- ATP + Cob(I)yrinate diamide ⇌ Triphosphate + Adenosyl cobyrinate diamide in the cyrosol. ATP:cob(I)yrinic acid-a,c-diamide Cobeta-adenosyltransferase (EC 2.5.1.17), no gene assigned.
- GTP + Adenosyl cobinamide ⇌ H+ + GDP + Adenosyl cobinamide phosphate in the cyrosol. rxn04413 (EC 2.7.1.156), no gene assigned.
- H+ + GTP + Adenosyl cobinamide phosphate ⇌ PPi + Adenosylcobinamide-GDP in the cyrosol. Adenosyl cobinamide phosphate guanyltransferase (EC 2.7.7.62), no gene assigned.
- ATP + Adenosyl cobinamide ⇌ H+ + ADP + Adenosyl cobinamide phosphate in the cyrosol. Adenosyl cobinamide kinase (EC 2.7.1.156), no gene assigned.
- 4 H+ + O2 + 4 Fe2+ ⇌ 2 H2O + 4 fe3 in the cyrosol. Fe(II):oxygen oxidoreductase (EC 1.16.3.1), no gene assigned.
- H+ + ATP + L-Glutamate + tRNA-Glu → PPi + AMP + L-Glutamyl-tRNA-Glu in the cyrosol. L-Glutamate:tRNA(Glu) ligase (AMP-forming) (EC 6.1.1.17), no gene assigned.
- H+ + NADPH + L-Glutamyl-tRNA-Glu → NADP + tRNA-Glu + L-Glutamate1-semialdehyde in the cyrosol. L-glutamate-semialdehyde: NADP+ (EC 1.2.1.70), encoded by unknown gene.
- L-Glutamate1-semialdehyde → 5-Aminolevulinate in the cyrosol. (S)-4-Amino-5-oxopentanoate 4,5-aminomutase (EC 5.4.3.8), encoded by unknown gene.
- 2 5-Aminolevulinate → H+ + 2 H2O + Porphobilinogen in the cyrosol. 5-Aminolevulinate hydro-lyase(adding 5-aminolevulinate and (EC 4.2.1.24), encoded by unknown gene.
- H2O + 4 Porphobilinogen → 4 NH3 + Hydroxymethylbilane in the cyrosol. Porphobilinogen ammonia-lyase (polymerizing) (EC 2.5.1.61), encoded by unknown gene.
- Hydroxymethylbilane → H2O + UroporphyrinogenIII in the cyrosol. Hydroxymethylbilane hydro-lyase(cyclizing) (EC 4.2.1.75), encoded by unknown gene.
- 2 S-Adenosyl-L-methionine + UroporphyrinogenIII → 2 H+ + 2 S-Adenosyl-homocysteine + Precorrin 2 in the cyrosol. S-Adenosyl-L-methionine:uroporphyrin-III C-methyltransferase (EC 2.1.1.107), encoded by unknown gene.
- NAD + Precorrin 2 → H+ + NADH + Sirohydrochlorin in the cyrosol. S-Adenosyl-L-methionine:uroporphyrin-III C-methyltransferase (EC 1.3.1.76), encoded by unknown gene.
- Fe2+ + Sirohydrochlorin → 2 H+ + Siroheme in the cyrosol. S-Adenosyl-L-methionine:uroporphyrin-III C-methyltransferase (EC 4.99.1.4), encoded by unknown gene.
- 4 H+ + UroporphyrinogenIII → 4 CO2 + CoproporphyrinogenIII in the cyrosol. Uroporphyrinogen-III carboxy-lyase (EC 4.1.1.37), encoded by unknown gene.
- 2 H+ + O2 + CoproporphyrinogenIII → 2 CO2 + 2 H2O + ProtoporphyrinogenIX in the cyrosol. Coproporphyrinogen:oxygen oxidoreductase(decarboxylating) (EC 1.3.3.3), encoded by unknown gene.
- 3 O2 + 2 ProtoporphyrinogenIX → 6 H2O + 2 Protoporphyrin in the cyrosol. Protoporphyrinogen-IX:oxygen oxidoreductase (EC 1.3.3.4), encoded by unknown gene.
- Fe2+ + Protoporphyrin → 2 H+ + Heme in the cyrosol. Protoporphyrin ferro-lyase (EC 4.99.1.1), encoded by unknown gene.